Pathway: Bacterial chemotaxis - Methanosarcina barkeri Wiesmoor
KEGG pathway mbw02030
Organism: Methanosarcina barkeri Wiesmoor (Prokaryotes > Archaea > Methanobacteriota > Methanosarcina)
Genes are placed on KEGG's reference pathway by orthology. The organism may not use every step.
Class: Cellular Processes > Cell motility

Chemotaxis is the process by which cells sense chemical gradients in their environment and then move towards more favorable conditions. In chemotaxis, events at the receptors control autophosphorylation of the CheA histidine kinase, and the phosphohistidine is the substrate for the response regulator CheY, which catalyzes the transfer of the phosphoryl group to a conserved aspartate. The resulting CheY-P can interact with the switch mechanism in the motor. This interaction causes a change in behavior, such as in direction or speed of rotation of flagella.

Interactions and regulation (reference wiring, genes placed by orthology):
* MSBRW_3737 [cheA] activates MSBRW_1410 [cheY]/MSBRW_3735 [cheY] and MSBRW_3736 [cheB]/MSBRW_2558 [cheBR] by phosphorylation.
* MSBRW_3736 [cheB]/MSBRW_2558 [cheBR] activates and inhibits MSBRW_3732 [mcp] by demethylation.
* MSBRW_3732 [mcp] activates the complex of MSBRW_3731 [cheW] + MSBRW_3737 [cheA].
* MSBRW_3739 [cheD] activates MSBRW_3732 [mcp].
* MSBRW_3738 [cheR]/MSBRW_2558 [cheBR] activates and inhibits MSBRW_3732 [mcp] by methylation.

Genes:
* MSBRW_3732: Methyl-accepting chemotaxis protein [K03406]
* MSBRW_3737: Signal transduction histidine kinase CheA [K03407; EC 2.7.13.3]
* MSBRW_3731: Positive regulator of CheA protein activity (CheW) [K03408]
* MSBRW_1410: Chemotaxis regulator - transmits chemoreceptor signals to flagelllar motor components CheY [K03413]
* MSBRW_3735: Chemotaxis regulator - transmits chemoreceptor signals to flagelllar motor components CheY [K03413]
* MSBRW_3736: Chemotaxis response regulator protein-glutamate methylesterase CheB [K03412; EC 3.1.1.61, 3.5.1.44]
* MSBRW_2558: Chemotaxis protein methyltransferase CheR [K13924; EC 2.1.1.80, 3.1.1.61]
* MSBRW_3739: Chemotaxis protein CheD [K03411; EC 3.5.1.44]
* MSBRW_3738: Chemotaxis protein methyltransferase CheR [K00575; EC 2.1.1.80]
